Cardiolipin Biosynthesis CL(i-12:0/i-21:0/i-18:0/i-18:0) (SMP0054199, PW055107)

Organism: Homo sapiens
Category: Disease

Description
Cardiolipin (CL) is an important component of the inner mitochondrial membrane where it constitutes about 20% of the total lipid composition. It is essential for the optimal function of numerous enzymes that are involved in mitochondrial energy metabolism. (Wikipedia) Cardiolipin biosynthesis occurs mainly in the mitochondria, but there also exists an alternative synthesis route for CDP-diacylglycerol that takes place in the endoplasmic reticulum. This second route may supplement this pathway. All membrane-localized enzymes are coloured dark green in the image. First, dihydroxyacetone phosphate (or glycerone phosphate) from glycolysis is used by the cytosolic enzyme glycerol-3-phosphate dehydrogenase [NAD(+)] to synthesize sn-glycerol 3-phosphate. Second, the mitochondrial outer membrane enzyme glycerol-3-phosphate acyltransferase esterifies an acyl-group to the sn-1 position of sn-glycerol 3-phosphate to form 1-acyl-sn-glycerol 3-phosphate (lysophosphatidic acid or LPA). Third, the enzyme 1-acyl-sn-glycerol-3-phosphate acyltransferase converts LPA into phosphatidic acid (PA or 1,2-diacyl-sn-glycerol 3-phosphate) by esterifying an acyl-group to the sn-2 position of the glycerol backbone. PA is then transferred to the inner mitochondrial membrane to continue cardiolipin synthesis. Fourth, magnesium-dependent phosphatidate cytidylyltransferase catalyzes the conversion of PA into CDP-diacylglycerol. Fifth, CDP-diacylglycerol--glycerol-3-phosphate 3-phosphatidyltransferase synthesizes phosphatidylglycerophosphate (PGP). Sixth, phosphatidylglycerophosphatase and protein-tyrosine phosphatase dephosphorylates PGP to form phosphatidylglycerol (PG). Last, cardiolipin synthase catalyzes the synthesis of cardiolipin by transferring a phosphatidyl group from a second CDP-diacylglycerol to PG. It requires a divalent metal cation cofactor. Newly synthesized cardiolipins undergo remodeling, a process carried out by the enzyme tafazzin. A mutated tafazzin gene disrupts this post-synthetic remodeling and causes Barth syndrome (BTHS), an X-linked human disease (PMID: 16973164). BTHS patients seem to lack acyl specificity and consequently, many potential cardiolipin species can exist (PMID: 16226238).

Steps
1. NADH + Dihydroxyacetone phosphate + Hydrogen Ion => NAD + Glycerol 3-phosphate; catalysed by Glycerol-3-phosphate dehydrogenase [NAD(+)], cytoplasmic (GPD1)
2. Isododecanoyl-CoA + Glycerol 3-phosphate => Coenzyme A + LPA(i-12:0/0:0); catalysed by Glycerol-3-phosphate acyltransferase 1, mitochondrial (GPAM)
3. LPA(i-12:0/0:0) + Isoheneicosanoyl-CoA => Coenzyme A + PA(i-12:0/i-21:0); catalysed by 1-acyl-sn-glycerol-3-phosphate acyltransferase epsilon (AGPAT5)
4. Cytidine triphosphate + PA(i-12:0/i-21:0) => CDP-DG(i-12:0/i-21:0) + Pyrophosphate; catalysed by Phosphatidate cytidylyltransferase 2 (CDS2); EC 2.7.7.41
5. CDP-DG(i-12:0/i-21:0) + Glycerol 3-phosphate => Cytidine monophosphate + PGP(i-12:0/i-21:0); catalysed by CDP-diacylglycerol--glycerol-3-phosphate 3-phosphatidyltransferase, mitochondrial (PGS1); EC 2.7.8.5
6. Water + PGP(i-12:0/i-21:0) => Phosphate + PG(i-12:0/i-21:0); catalysed by Phosphatidylglycerophosphatase and protein-tyrosine phosphatase 1 (PTPMT1)
7. CDP-DG(i-18:0/i-18:0) + PG(i-12:0/i-21:0) => Cytidine monophosphate + CL(i-12:0/i-21:0/i-18:0/i-18:0); catalysed by Cardiolipin synthase (CRLS1)

Linked pathways
Glycolysis via Dihydroxyacetone phosphate

Proteins
Phosphatidate cytidylyltransferase 2 (CDS2, O95674); Cardiolipin synthase (CRLS1, Q9UJA2); CDP-diacylglycerol--glycerol-3-phosphate 3-phosphatidyltransferase, mitochondrial (PGS1, Q32NB8); Glycerol-3-phosphate acyltransferase 1, mitochondrial (GPAM, Q9HCL2); Glycerol-3-phosphate dehydrogenase [NAD(+)], cytoplasmic (GPD1, P21695); Phosphatidylglycerophosphatase and protein-tyrosine phosphatase 1 (PTPMT1, Q8WUK0); 1-acyl-sn-glycerol-3-phosphate acyltransferase epsilon (AGPAT5, Q9NUQ2)

Metabolites
CDP-DG(i-12:0/i-21:0); CDP-DG(i-18:0/i-18:0); CL(i-12:0/i-21:0/i-18:0/i-18:0); Coenzyme A; Cytidine monophosphate; Cytidine triphosphate; Dihydroxyacetone phosphate; Glycerol 3-phosphate; Hydrogen Ion; Isododecanoyl-CoA; Isoheneicosanoyl-CoA; LPA(i-12:0/0:0); NAD; NADH; PA(i-12:0/i-21:0); PG(i-12:0/i-21:0); PGP(i-12:0/i-21:0); Phosphate; Pyrophosphate; Water

References
PMID 16678169, PMID 21173190, PMID 22409430, PMID 18238778, PMID 16460752, PMID 24549054, PMID 7772607, PMID 14702039, PMID 17974005